# Cardiolipin Biosynthesis CL(11:0/16:0/a-21:0/i-24:0) (SMP0259188)

Organism: Mus musculus
Category: Metabolite Pathway / Metabolic

## Reactions among these elements
1. Dihydroxyacetone phosphate + NADH => Glycerol 3-phosphate + NAD; enzyme: Glycerol-3-phosphate dehydrogenase [NAD(+)], cytoplasmic (Gpd1)

## Proteins
Glycerol-3-phosphate dehydrogenase [NAD(+)], cytoplasmic (Gpd1, P13707); Glycerol-3-phosphate dehydrogenase [NAD(+)], cytoplasmic (Gpd1, Q5DTS5); 1-Acyl-sn-glycerol-3-phosphate acyltransferase epsilon (Agpat5, Q9D1E8); 1-acyl-sn-glycerol-3-phosphate acyltransferase epsilon (Agpat5, Q8CGN6); Phosphatidate cytidylyltransferase 2 (Cds2, Q99L43); Phosphatidate cytidylyltransferase 2 (Cds2, Q6NSU1); CDP-diacylglycerol--glycerol-3-phosphate 3-phosphatidyltransferase, mitochondrial (Pgs1, Q8BHF7); CDP-diacylglycerol--glycerol-3-phosphate 3-phosphatidyltransferase, mitochondrial (Pgs1, Q8R4R7); Phosphatidylglycerophosphatase and protein-tyrosine phosphatase 1 (Ptpmt1, Q66GT5); Phosphatidylglycerophosphatase and protein-tyrosine phosphatase 1 (Ptpmt1, Q9D622); Glycerol-3-phosphate acyltransferase; Cardiolipin synthase

## Genes in the diagram
Gpam, Crls1

## Metabolites
CDP-DG(a-21:0/i-24:0); Coenzyme A; Cytidine monophosphate; Cytidine triphosphate; Dihydroxyacetone phosphate; Glycerol 3-phosphate; Hydrogen Ion; NAD; NADH; PG(16:0/16:0); Phosphate; Pyrophosphate; Undecanoyl-CoA; Water

## Description
Cardiolipin (CL) is an important component of the inner mitochondrial membrane where it constitutes about 20% of the total lipid composition. It is essential for the optimal function of numerous enzymes that are involved in mitochondrial energy metabolism (Wikipedia). Cardiolipin biosynthesis occurs mainly in the mitochondria, but there also exists an alternative synthesis route for CDP-diacylglycerol that takes place in the endoplasmic reticulum. This second route may supplement this pathway. All membrane-localized enzymes are coloured dark green in the image. First, dihydroxyacetone phosphate (or glycerone phosphate) from glycolysis is used by the cytosolic enzyme glycerol-3-phosphate dehydrogenase [NAD(+)] to synthesize sn-glycerol 3-phosphate. Second, the mitochondrial outer membrane enzyme glycerol-3-phosphate acyltransferase esterifies an acyl-group to the sn-1 position of sn-glycerol 3-phosphate to form 1-acyl-sn-glycerol 3-phosphate (lysophosphatidic acid or LPA). Third, the enzyme 1-acyl-sn-glycerol-3-phosphate acyltransferase converts LPA into phosphatidic acid (PA or 1,2-diacyl-sn-glycerol 3-phosphate) by esterifying an acyl-group to the sn-2 position of the glycerol backbone. PA is then transferred to the inner mitochondrial membrane to continue cardiolipin synthesis. Fourth, magnesium-dependent phosphatidate cytidylyltransferase catalyzes the conversion of PA into CDP-diacylglycerol. Fifth, CDP-diacylglycerol--glycerol-3-phosphate 3-phosphatidyltransferase synthesizes phosphatidylglycerophosphate (PGP). Sixth, phosphatidylglycerophosphatase and protein-tyrosine phosphatase dephosphorylates PGP to form phosphatidylglycerol (PG). Last, cardiolipin synthase catalyzes the synthesis of cardiolipin by transferring a phosphatidyl group from a second CDP-diacylglycerol to PG. It requires a divalent metal cation cofactor.

## References
PMID 3027100, PMID 3755721, PMID 3015943, PMID 1721057, PMID 16682971, PMID 16141072